487215.4 (emmamglass/PATHGENN): Porphyrin and chlorophyll metabolism
Organism: Streptococcus pyogenes Alab49
5 reactions and 8 genes.
The model file names no subsystems; reactions are grouped by the subsystem or pathway that their identifiers have in BiGG, VMH, KEGG or MetaCyc, so a group may be only a fragment of its pathway.
The model names genes by KEGG entries, such as bwh:A9C19_05950. These are probably homologs, not this organism's own genes.

- 2 S-Adenosyl-L-methionine + CoproporphyrinogenIII <-> 2 L-Methionine + ProtoporphyrinogenIX + 2 5'-Deoxyadenosine + 2 CO2 in the cytosol. Coproporphyrinogen-Iii:S-Adenosyl-L-Methionine Oxidoreductase(Decarboxylating) (EC 1.3.98.3, 1.3.99.22), encoded by bwh:A9C19_05950.
- Dimethylbenzimidazole + Nicotinate ribonucleotide <-> Niacin + alpha-Ribazole 5'-phosphate + H+ in the cytosol. CobT (EC 2.4.2.21), encoded by bpl:BURPS1106A_1037 or bpsa:BBU_1201.
- Adenosyl cobyrinate diamide + 4 H2O + 4 ATP + 4 L-Glutamine <-> Adenosylcobyric acid + 4 ADP + 4 Phosphate + 4 L-Glutamate + 4 H+ in the cytosol. adenosylcobyric acid synthase (glutamine-hydrolysing) (EC 6.3.5.10), encoded by mete:tca_00754.
- Cobalt-precorrin 5B + S-Adenosyl-L-methionine <-> Cobalt-precorrin 6 + S-Adenosyl-homocysteine + H+ in the cytosol. S-Adenosyl-L-Methionine:Cobalt-Precorrin-5B (C1)-Methyltransferase (EC 2.1.1.195), encoded by pth:PTH_0951 or fpa:FPR_29210 or fpr:FP2_02770.
- Co2+ + Sirohydrochlorin <-> Cobalt-precorrin 2 + 2 H+ in the cytosol. Anaerobic Cobalt Chelatase (EC 4.99.1.3), encoded by kal:KALB_1452.

Genes: bwh:A9C19_05950, bpl:BURPS1106A_1037, bpsa:BBU_1201, mete:tca_00754, pth:PTH_0951, fpa:FPR_29210, fpr:FP2_02770, kal:KALB_1452